One subsystem of AGORA2 Staphylococcus aureus M0695, a genome-scale metabolic model of Staphylococcus aureus M0695, version 2.01: 6 reactions and 5 genes.

1. Dimethylallyltranstransferase, EC 2.5.1.1
   Dimethylallyl diphosphate + Isopentenyl diphosphate => Geranyl diphosphate + Diphosphate  (cytosol)
   Genes: B461_RS15190 and unknown genes

2. Geranyltranstransferase, EC 2.5.1.10
   Geranyl diphosphate + Isopentenyl diphosphate => Farnesyl diphosphate + Diphosphate  (cytosol)
   Genes: unknown genes and B461_RS15190 and unknown gene

3. farnesyl-diphosphate:farnesyl-diphosphate farnesyltransferase (4,4-diapophytoene forming)
   2 Farnesyl diphosphate => Dehydrosqualene + 2 Diphosphate  (cytosol)
   Genes: B461_RS08500

4. Farnesyltranstransferase, EC 2.5.1.29
   Farnesyl diphosphate + Isopentenyl diphosphate => 2-trans,6-trans,10-trans-geranylgeranyl diphosphate(3-) + Diphosphate  (cytosol)
   Genes: B461_RS14940 or B461_RS14950

5. Farnesyltranstransferase (Trans, Trans, Cis-Geranylgeranyl Diphosphate-Generating), EC 2.5.1.-
   Farnesyl diphosphate + Isopentenyl diphosphate => Diphosphate + trans,trans,cis-Geranylgeranyl diphosphate  (cytosol)
   Genes: B461_RS13915

6. (R)-Mevalonate:NADP+ Oxidoreductase (Coa Acylating), EC 1.1.1.34
   CoA + (R)-mevalonate + 2 NADP+ <=> 2 H+ + Hydroxymethylglutaryl-CoA + 2 NADPH  (cytosol)

Genes: B461_RS15190, B461_RS08500, B461_RS14940, B461_RS14950, B461_RS13915

Subsystem: Cholesterol metabolism